Cardiolipin Biosynthesis CL(10:0/12:0/19:0/i-24:0) (SMP0176632)

Organism: Homo sapiens
Category: Metabolic

Description:
Cardiolipin (CL) is an important component of the inner mitochondrial membrane where it constitutes about 20% of the total lipid composition. It is essential for the optimal function of numerous enzymes that are involved in mitochondrial energy metabolism (Wikipedia). Cardiolipin biosynthesis occurs mainly in the mitochondria, but there also exists an alternative synthesis route for CDP-diacylglycerol that takes place in the endoplasmic reticulum. This second route may supplement this pathway. All membrane-localized enzymes are coloured dark green in the image. First, dihydroxyacetone phosphate (or glycerone phosphate) from glycolysis is used by the cytosolic enzyme glycerol-3-phosphate dehydrogenase [NAD(+)] to synthesize sn-glycerol 3-phosphate. Second, the mitochondrial outer membrane enzyme glycerol-3-phosphate acyltransferase esterifies an acyl-group to the sn-1 position of sn-glycerol 3-phosphate to form 1-acyl-sn-glycerol 3-phosphate (lysophosphatidic acid or LPA). Third, the enzyme 1-acyl-sn-glycerol-3-phosphate acyltransferase converts LPA into phosphatidic acid (PA or 1,2-diacyl-sn-glycerol 3-phosphate) by esterifying an acyl-group to the sn-2 position of the glycerol backbone. PA is then transferred to the inner mitochondrial membrane to continue cardiolipin synthesis. Fourth, magnesium-dependent phosphatidate cytidylyltransferase catalyzes the conversion of PA into CDP-diacylglycerol. Fifth, CDP-diacylglycerol--glycerol-3-phosphate 3-phosphatidyltransferase synthesizes phosphatidylglycerophosphate (PGP). Sixth, phosphatidylglycerophosphatase and protein-tyrosine phosphatase dephosphorylates PGP to form phosphatidylglycerol (PG). Last, cardiolipin synthase catalyzes the synthesis of cardiolipin by transferring a phosphatidyl group from a second CDP-diacylglycerol to PG. It requires a divalent metal cation cofactor.

References:
PMID 16678169, PMID 21173190, PMID 22409430, PMID 16460752, PMID 24549054, PMID 7772607, PMID 14702039, PMID 17974005